Saccharomyces cerevisiae-M-839.6428285154482 (SandraCastilloPriego/CarveFungi): Lysine biosynthesis
Organism: Saccharomyces cerevisiae
8 reactions and 7 genes.
The model file names no subsystems; reactions are grouped by the subsystem or pathway that their identifiers have in BiGG, VMH, KEGG or MetaCyc, so a group may be only a fragment of its pathway.

1. N6-(L-1.3-Dicarboxypropyl)-L-lysine:NADP+ oxidoreductase (1.5.1.10) (UF00761_C)
   L-2-aminoadipate 6-semialdehyde + L-glutamate + H+ + NADPH(4-) => water + NADP(3-) + L-saccharopinate  (cytosol)
   Genes: NP_014448.1
   KEGG R02315

2. N6-(L-1.3-Dicarboxypropyl)-L-lysine:NAD+ oxidoreductase (L-lysine-forming) (1.5.1.7) (UF00778_C)
   water + NAD(1-) + L-saccharopinate => 2-oxoglutarate + H+ + L-lysinium + NADH(2-)  (cytosol)
   Genes: NP_012300.3
   KEGG R00715

3. acetyl-CoA:2-oxoglutarate C-acetyltransferase (thioester-hydrolysing. carboxymethyl forming) (2.3.3.14) (UF01068_C)
   acetyl-CoA(4-) + 2-oxoglutarate + water => coenzyme A(4-) + H+ + (2R)-homocitrate(3-)  (cytosol)
   Genes: NP_010151.1 or NP_010099.1
   KEGG R00271

4. L-2-aminoadipate:2-oxoglutarate aminotransferase (2.6.1.39) (UF01218_C)
   2-oxoadipate(2-) + L-glutamate <=> L-2-aminoadipate(1-) + 2-oxoglutarate  (cytosol)
   Genes: NP_011313.1
   KEGG R01939

5. N6-(L-1.3-Dicarboxypropyl)-L-lysine:NAD+ oxidoreductase (L-lysine-forming) (1.5.1.7) (UF00778_X)
   water + NAD(1-) + L-saccharopinate => 2-oxoglutarate + H+ + L-lysinium + NADH(2-)  (peroxisome)
   KEGG R00715

6. (R)-2-hydroxybutane-1,2,4-tricarboxylate hydro-lyase (4.2.1.114|4.2.1.-) (UF01969_M)
   (2R)-homocitrate(3-) => but-1-ene-1,2,4-tricarboxylate + water  (mitochondrion)
   KEGG R03444

7. Homoisocitrate hydro-lyase (4.2.1.36|4.2.1.114) (UF02098_M)
   but-1-ene-1,2,4-tricarboxylate + water => (-)-homoisocitrate(3-)  (mitochondrion)
   Genes: NP_010520.3
   KEGG R04371

8. (1R.2S)-1-hydroxybutane-1.2.4-tricarboxylate:NAD+ oxidoreductase (decarboxylating);homoisocitrate:NAD+ oxidoreductase (decarboxylating) (1.1.1.87|1.1.1.286) (UF00273_M)
   (-)-homoisocitrate(3-) + NAD(1-) => 2-oxoadipate(2-) + carbon dioxide + NADH(2-)  (mitochondrion)
   Genes: NP_012172.1
   KEGG R01934

Genes: NP_012172.1, NP_014448.1, NP_012300.3, NP_010151.1, NP_010099.1, NP_011313.1, NP_010520.3